Organism: Bos taurus
Category: Metabolite Pathway / Metabolic
Propagated by homology from SMP0022807

Reactions among these elements:
1. Dihydroxyacetone phosphate + NADH => Glycerol 3-phosphate + NAD; catalyst: Glycerol-3-phosphate dehydrogenase [NAD(+)], cytoplasmic (GPD1)
2. Gondoyl-CoA + Glycerol 3-phosphate => Coenzyme A + LysoPA(20:1(11Z)/0:0); catalyst: Glycerol-3-phosphate acyltransferase (GNPAT)
3. LysoPA(20:1(11Z)/0:0) + Linoleoyl-CoA => Coenzyme A + PA(20:1(11Z)/18:2(9Z,12Z)); catalyst: 1-Acyl-sn-glycerol-3-phosphate acyltransferase
4. PA(20:1(11Z)/18:2(9Z,12Z)) + Water => DG(20:1(11Z)/18:2(9Z,12Z)/0:0) + Phosphate; catalyst: Phosphatidate phosphatase
5. DG(20:1(11Z)/18:2(9Z,12Z)/0:0) + Linoleoyl-CoA => TG(20:1(11Z)/18:2(9Z,12Z)/18:2(9Z,12Z)) + Coenzyme A; catalyst: Diacylglycerol O-acyltransferase

Proteins:
Glycerol-3-phosphate dehydrogenase [NAD(+)], cytoplasmic (GPD1, Q5EA88)

Metabolites:
Coenzyme A; DG(20:1(11Z)/18:2(9Z,12Z)/0:0); Dihydroxyacetone phosphate; Glycerol 3-phosphate; Gondoyl-CoA; Hydrogen Ion; Linoleoyl-CoA; LysoPA(20:1(11Z)/0:0); NAD; NADH; PA(20:1(11Z)/18:2(9Z,12Z)); Phosphate; TG(20:1(11Z)/18:2(9Z,12Z)/18:2(9Z,12Z)); Water

Description:
A triglyceride (TG, triacylglycerol, TAG, or triacylglyceride) is an ester derived from glycerol and three fatty acids. Triglycerides are the main constituents of body fat in humans and other animals, as well as vegetable fat. They are also present in the blood to enable the bidirectional transference of adipose fat and blood glucose from the liver, and are a major component of human skin oils. (Wikipedia) De novo biosynthesis of triglycerides is also known as the phosphatidic acid pathway, and it is mainly associated with the liver and adipose tissue. All membrane-localized enzymes are coloured dark green in the image. First, dihydroxyacetone phosphate (or glycerone phosphate) from glycolysis is used by the cytosolic enzyme glycerol-3-phosphate dehydrogenase [NAD(+)] to synthesize sn-glycerol 3-phosphate. Second, the mitochondrial outer membrane enzyme glycerol-3-phosphate acyltransferase esterifies an acyl-group to the sn-1 position of sn-glycerol 3-phosphate to form 1-acyl-sn-glycerol 3-phosphate (lysophosphatidic acid or LPA). The next three steps are localized to the endoplasmic reticulum membrane. The enzyme 1-acyl-sn-glycerol-3-phosphate acyltransferase converts LPA into phosphatidic acid (1,2-diacyl-sn-glycerol 3-phosphate) by esterifying an acyl-group to the sn-2 position of the glycerol backbone. Next, magnesium-dependent phosphatidate phosphatase catalyzes the conversion of phosphatidic acid into diacylglycerol. Last, the enzyme diacylglycerol O-acyltransferase synthesizes triacylglycerol from diacylglycerol and a fatty acyl-CoA.

References:
PMID 16305752, PMID 16276094, PMID 11860120, PMID 19393038, PMID 11827942, PMID 12077321

Pathway: De Novo Triacylglycerol Biosynthesis TG(20:1(11Z)/18:2(9Z,12Z)/18:2(9Z,12Z)) (SMP0155458)